One subsystem of BF (cumbof/muODE), a genome-scale metabolic model of an organism or community that the file does not name: 42 reactions and 2 genes.

1. ATP:D-glucose 6-phosphotransferase, EC 2.7.1.1, 2.7.1.2
   ATP + D-Glucose => H+ + ADP + D-glucose-6-phosphate  (cytosol)
   Genes: CR626927_1_484
   KEGG R00299; MetaNetX MNXR100612

2. alpha-D-Glucose 1-phosphate 1,6-phosphomutase, EC 5.4.2.2
   Glucose-1-phosphate <=> D-glucose-6-phosphate  (cytosol)
   Genes: CR626927_1_1327
   KEGG R08639; MetaNetX MNXR102548

3. ITP:D-glucose 6-phosphotransferase, EC 2.7.1.1, 2.7.1.2
   D-Glucose + ITP => H+ + D-glucose-6-phosphate + IDP  (cytosol)
   Genes: CR626927_1_484
   KEGG R00725; MetaNetX MNXR105324

4. ATP:D-fructose 6-phosphotransferase, EC 2.7.1.1, 2.7.1.2
   ATP + D-Fructose => H+ + ADP + D-fructose-6-phosphate  (cytosol)
   Genes: CR626927_1_484
   KEGG R00760; MetaNetX MNXR106668

5. ITP:D-fructose 6-phosphotransferase, EC 2.7.1.1, 2.7.1.2
   D-Fructose + ITP => H+ + IDP + D-fructose-6-phosphate  (cytosol)
   Genes: CR626927_1_484
   KEGG R00876; MetaNetX MNXR106729

6. D-Ribose 1,5-phosphomutase, EC 5.4.2.2
   Ribose 1-phosphate <=> ribose-5-phosphate  (cytosol)
   Genes: CR626927_1_1327
   MetaNetX MNXR106810

7. dATP:D-glucose 6-phosphotransferase, EC 2.7.1.1, 2.7.1.2
   D-Glucose + dATP => H+ + D-glucose-6-phosphate + dADP  (cytosol)
   Genes: CR626927_1_484
   KEGG R01139; MetaNetX MNXR105325

8. dATP:D-fructose 6-phosphotransferase, EC 2.7.1.1, 2.7.1.2
   D-Fructose + dATP => H+ + D-fructose-6-phosphate + dADP  (cytosol)
   Genes: CR626927_1_484
   KEGG R01140; MetaNetX MNXR106836

9. ATP:D-mannose 6-phosphotransferase, EC 2.7.1.1, 2.7.1.2
   ATP + D-Mannose => H+ + ADP + D-mannose-6-phosphate  (cytosol)
   Genes: CR626927_1_484
   KEGG R01326; MetaNetX MNXR95795

10. ITP:D-mannose 6-phosphotransferase, EC 2.7.1.1, 2.7.1.2
   ITP + D-Mannose => H+ + IDP + D-mannose-6-phosphate  (cytosol)
   Genes: CR626927_1_484
   KEGG R01327; MetaNetX MNXR105328

11. dATP:D-mannose 6-phosphotransferase, EC 2.7.1.1, 2.7.1.2
   dATP + D-Mannose => H+ + D-mannose-6-phosphate + dADP  (cytosol)
   Genes: CR626927_1_484
   KEGG R01330; MetaNetX MNXR105329

12. ATP:beta-D-glucose 6-phosphotransferase, EC 2.7.1.1, 2.7.1.2
   beta-D-Glucose + ATP => H+ + ADP + beta-D-Glucose 6-phosphate  (cytosol)
   Genes: CR626927_1_484
   KEGG R01600; MetaNetX MNXR107081

13. alpha-D-glucose 1,6-phosphomutase, EC 5.4.2.2
   Glucose-1-phosphate <=> beta-D-Glucose 6-phosphate  (cytosol)
   Genes: CR626927_1_1327

14. ATP:D-glucosamine 6-phosphotransferase, EC 2.7.1.1, 2.7.1.2
   ATP + GLUM => H+ + ADP + D-Glucosamine phosphate  (cytosol)
   Genes: CR626927_1_484
   KEGG R01961; MetaNetX MNXR100613

15. ITP:D-glucosamine 6-phosphotransferase, EC 2.7.1.1, 2.7.1.2
   ITP + GLUM => H+ + IDP + D-Glucosamine phosphate  (cytosol)
   Genes: CR626927_1_484
   KEGG R01964; MetaNetX MNXR105330

16. dATP:D-glucosamine 6-phosphotransferase, EC 2.7.1.1, 2.7.1.2
   dATP + GLUM => H+ + D-Glucosamine phosphate + dADP  (cytosol)
   Genes: CR626927_1_484
   KEGG R01965; MetaNetX MNXR105331

17. ATP:D-hexose 6-phosphotransferase, EC 2.7.1.1, 2.7.1.2
   ATP + D-Hexose => ADP + D-Hexose 6-phosphate  (cytosol)
   Genes: CR626927_1_484
   KEGG R02848; MetaNetX MNXR107773

18. ITP:D-hexose 6-phosphotransferase, EC 2.7.1.1, 2.7.1.2
   ITP + D-Hexose => IDP + D-Hexose 6-phosphate  (cytosol)
   Genes: CR626927_1_484
   KEGG R02849; MetaNetX MNXR107774

19. dATP:D-hexose 6-phosphotransferase, EC 2.7.1.1, 2.7.1.2
   dATP + D-Hexose => dADP + D-Hexose 6-phosphate  (cytosol)
   Genes: CR626927_1_484
   KEGG R02850; MetaNetX MNXR107775

20. ATP:D-hexose 6-phosphotransferase, EC 2.7.1.1, 2.7.1.2
   ATP + Sorbitol => H+ + ADP + Sorbitol 6-phosphate  (cytosol)
   Genes: CR626927_1_484
   KEGG R02865; MetaNetX MNXR107786

21. ITP:D-hexose 6-phosphotransferase, EC 2.7.1.1, 2.7.1.2
   ITP + Sorbitol => H+ + IDP + Sorbitol 6-phosphate  (cytosol)
   Genes: CR626927_1_484
   KEGG R02867; MetaNetX MNXR107788

22. dATP:D-hexose 6-phosphotransferase, EC 2.7.1.1, 2.7.1.2
   dATP + Sorbitol => H+ + dADP + Sorbitol 6-phosphate  (cytosol)
   Genes: CR626927_1_484
   KEGG R02868; MetaNetX MNXR107789

23. alpha-D-Hexose 1-phosphate 1,6-phosphomutase, EC 5.4.2.2
   alpha-D-Hexose 1-phosphate <=> alpha-D-Hexose 6-phosphate  (cytosol)
   Genes: CR626927_1_1327
   KEGG R03319; MetaNetX MNXR108091

24. ITP:D-glucose 6-phosphotransferase, EC 2.7.1.1, 2.7.1.2
   ITP + ALPHA-D-GLUCOSE => H+ + IDP + 6-O-phosphonato-alpha-D-glucopyranose  (cytosol)
   Genes: CR626927_1_484

25. ITP:D-glucose 6-phosphotransferase, EC 2.7.1.1, 2.7.1.2
   beta-D-Glucose + ITP => H+ + IDP + beta-D-Glucose 6-phosphate  (cytosol)
   Genes: CR626927_1_484

26. ATP:D-fructose 6-phosphotransferase, EC 2.7.1.1, 2.7.1.2
   ATP + D-Fructose => H+ + ADP + 6-O-phosphonato-beta-D-fructofuranose  (cytosol)
   Genes: CR626927_1_484

27. ITP:D-fructose 6-phosphotransferase, EC 2.7.1.1, 2.7.1.2
   D-Fructose + ITP => H+ + IDP + 6-O-phosphonato-beta-D-fructofuranose  (cytosol)
   Genes: CR626927_1_484

28. D-Ribose 1,5-phosphomutase, EC 5.4.2.2
   Ribose 1-phosphate <=> alpha-D-Ribose 5-phosphate  (cytosol)
   Genes: CR626927_1_1327

29. dATP:D-glucose 6-phosphotransferase, EC 2.7.1.1, 2.7.1.2
   dATP + ALPHA-D-GLUCOSE => H+ + dADP + 6-O-phosphonato-alpha-D-glucopyranose  (cytosol)
   Genes: CR626927_1_484

30. dATP:D-glucose 6-phosphotransferase, EC 2.7.1.1, 2.7.1.2
   beta-D-Glucose + dATP => H+ + dADP + beta-D-Glucose 6-phosphate  (cytosol)
   Genes: CR626927_1_484

31. dATP:D-fructose 6-phosphotransferase, EC 2.7.1.1, 2.7.1.2
   D-Fructose + dATP => H+ + dADP + 6-O-phosphonato-beta-D-fructofuranose  (cytosol)
   Genes: CR626927_1_484

32. ATP:D-mannose 6-phosphotransferase, EC 2.7.1.1, 2.7.1.2
   ATP + ALPHA-D-MANNOSE => H+ + ADP + D-mannose-6-phosphate  (cytosol)
   Genes: CR626927_1_484

33. ATP:D-mannose 6-phosphotransferase, EC 2.7.1.1, 2.7.1.2
   ATP + beta-D-Mannose => H+ + ADP + D-mannose-6-phosphate  (cytosol)
   Genes: CR626927_1_484

34. ITP:D-mannose 6-phosphotransferase, EC 2.7.1.1, 2.7.1.2
   ITP + ALPHA-D-MANNOSE => H+ + IDP + D-mannose-6-phosphate  (cytosol)
   Genes: CR626927_1_484

35. ITP:D-mannose 6-phosphotransferase, EC 2.7.1.1, 2.7.1.2
   ITP + beta-D-Mannose => H+ + IDP + D-mannose-6-phosphate  (cytosol)
   Genes: CR626927_1_484

36. dATP:D-mannose 6-phosphotransferase, EC 2.7.1.1, 2.7.1.2
   dATP + ALPHA-D-MANNOSE => H+ + D-mannose-6-phosphate + dADP  (cytosol)
   Genes: CR626927_1_484

37. dATP:D-mannose 6-phosphotransferase, EC 2.7.1.1, 2.7.1.2
   dATP + beta-D-Mannose => H+ + D-mannose-6-phosphate + dADP  (cytosol)
   Genes: CR626927_1_484

38. ATP:alpha-D-glucose 6-phosphotransferase, EC 2.7.1.1, 2.7.1.2
   ATP + ALPHA-D-GLUCOSE => H+ + ADP + 6-O-phosphonato-alpha-D-glucopyranose  (cytosol)
   Genes: CR626927_1_484

39. ATP:D-glucosamine 6-phosphotransferase, EC 2.7.1.1, 2.7.1.2
   ATP + beta-D-Glucosamine => H+ + ADP + D-Glucosamine phosphate  (cytosol)
   Genes: CR626927_1_484

40. ITP:D-glucosamine 6-phosphotransferase, EC 2.7.1.1, 2.7.1.2
   ITP + beta-D-Glucosamine => H+ + IDP + D-Glucosamine phosphate  (cytosol)
   Genes: CR626927_1_484

41. dATP:D-glucosamine 6-phosphotransferase, EC 2.7.1.1, 2.7.1.2
   dATP + beta-D-Glucosamine => H+ + D-Glucosamine phosphate + dADP  (cytosol)
   Genes: CR626927_1_484

42. ATP:D-fructose 6-phosphotransferase, EC 2.7.1.1, 2.7.1.2
   ATP + FRUCTOSE => H+ + ADP + 6-O-phosphonato-beta-D-fructofuranose  (cytosol)
   Genes: CR626927_1_484

Subsystem: GDP-glucose biosynthesis